SRR9220478.asm1 (Gibbons-Lab/2021_microbiome_course_data): Transport of unknown mechanism
Organism: an organism or community that the file does not name
3 reactions and 1 gene.
The model file names no subsystems; reactions are grouped by the subsystem or pathway that their identifiers have in BiGG, VMH, KEGG or MetaCyc, so a group may be only a fragment of its pathway.

reaction | equation | compartment | EC | gene rule | PMID
Release of biotin across the basolatral membrane | Biotin [cytosol] <=> Biotin [extracellular space] | several | - | k141_10_37 | -
DH23t | 2,3-Dihydroxybenzoate [cytosol] + H+ [cytosol] => 2,3-dihydroxybenzoate [extracellular space] | several | - | - | -
IBTOLt | Isobutanol [cytosol] => Isobutanol [extracellular space] | several | - | - | -